Bacteroides sp. 3_1_23 (cgj-tang/MAMBO_MCMC_run): Ubiquinone and other terpenoid-quinone biosynthesis
Organism: Bacteroides sp.
4 reactions and 4 genes.
The model file names no subsystems; reactions are grouped by the subsystem or pathway that their identifiers have in BiGG, VMH, KEGG or MetaCyc, so a group may be only a fragment of its pathway.

reaction | equation | compartment | EC | gene rule | PMID
AMMQT8r: S-adenosylmethione:2-demthylmenaquinone methyltransferase (menaquinone 8) | 2-Demethylmenaquinone 8 + S-Adenosyl-L-methionine <=> S-Adenosyl-L-homocysteine + H+ + Menaquinone 8 | cytosol | - | 0000000.0.peg.4380 [g108] | -
PHYQS: 2-heptaprenyl-1,4-naphthoquinone methyltransferase (EC 2.1.1.163) | S-Adenosyl-L-methionine + Demethylphylloquinone <=> S-Adenosyl-L-homocysteine + H+ + phylloquinone | cytosol | 2.1.1.- | 0000000.0.peg.4380 [g108] or 0000000.0.peg.4380 [g108] | -
DHNAOPT: 1,4-dihydroxy-2-naphthoate octaprenyltransferase (EC 2.5.1.74) | 1,4-Dihydroxy-2-naphthoate + Phytyl diphosphate <=> CO2 + Demethylphylloquinone + H+ + Diphosphate | cytosol | 2.5.1.74 | 0000000.0.peg.3585 [g241] | -
SEPHCHS: 2-succinyl-5-enolpyruvyl-6-hydroxy-3-cyclohexene-1-carboxylic-acid synthase | 2-Oxoglutarate + H+ + Isochorismate => 2-Succinyl-5-enolpyruvyl-6-hydroxy-3-cyclohexene-1-carboxylate + CO2 | cytosol | 2.2.1.9 | 0000000.0.peg.1181 [g700] or 0000000.0.peg.814 [g701] | -

Genes: 0000000.0.peg.4380, 0000000.0.peg.3585, 0000000.0.peg.1181, 0000000.0.peg.814